Tyrosine metabolism in Blautia luti DSM 14534
Subsystem of AGORA2 Blautia luti DSM 14534, a genome-scale metabolic model of Blautia luti DSM 14534, version 2.01. It holds 3 reactions and 4 genes.

1. prephenate dehydrogenase, EC 1.3.1.12
   NAD+ + Prephenate → 3-(4-hydroxyphenyl)pyruvate + CO2 + NADH  (cytosol)
   Genes: Blautia_luti_DSM_14534.RAST.CDS.2375

2. Tyrosine Transaminase, EC 2.6.1.1, 2.6.1.5, 2.6.1.57, 2.6.1.9
   2-Oxoglutarate + L-tyrosine ⇌ 3-(4-hydroxyphenyl)pyruvate + L-glutamate  (cytosol)
   Genes: (Blautia_luti_DSM_14534.RAST.CDS.1255 or Blautia_luti_DSM_14534.RAST.CDS.2520) or Blautia_luti_DSM_14534.RAST.CDS.1255 or (unknown gene and Blautia_luti_DSM_14534.RAST.CDS.1346)

3. PrephenateNADP+ oxidoreductase(decarboxylating), EC 1.3.1.13
   NADP+ + Prephenate → 3-(4-hydroxyphenyl)pyruvate + CO2 + NADPH  (cytosol)
   Genes: Blautia_luti_DSM_14534.RAST.CDS.2375

Genes: Blautia_luti_DSM_14534.RAST.CDS.2375, Blautia_luti_DSM_14534.RAST.CDS.1255, Blautia_luti_DSM_14534.RAST.CDS.2520, Blautia_luti_DSM_14534.RAST.CDS.1346